Pathway: Degradation of aromatic compounds - Halorussus gelatinilyticus
KEGG pathway haxz01220
Organism: Halorussus gelatinilyticus (Prokaryotes > Archaea > Methanobacteriota > Halorussus)
Genes are placed on KEGG's reference pathway by orthology. The organism may not use every step.
Class: Pathway map

Reactions
- 1-Hydroxymethylnaphthalene => 1-Naphthaldehyde. 1-Hydroxymethylnaphthalene + NAD+ <=> 1-Naphthaldehyde + NADH + H+ (R06917, EC 1.1.1.1). Catalysed by alcohol dehydrogenase, propanol-preferring: M0R88_10230.
- (2-Naphthyl)methanol => 2-Naphthaldehyde. (2-Naphthyl)methanol + NAD+ <=> 2-Naphthaldehyde + NADH + H+ (R06927, EC 1.1.1.1). Catalysed by alcohol dehydrogenase, propanol-preferring: M0R88_10230.
